Achromobacter xylosoxidans G1414 (cristalzucsd/Achromobacter_xylosoxidans): Folate Metabolism
Organism: Achromobacter xylosoxidans
8 reactions and 19 genes.
The model file names no subsystems; reactions are grouped by the subsystem or pathway that their identifiers have in BiGG, VMH, KEGG or MetaCyc, so a group may be only a fragment of its pathway.

1. Glycolaldehyde dehydrogenase, EC 1.2.1.21
   NAD+ + H2O + Glycolaldehyde => 2 H+ + Glycolate + NADH  (cytoplasm)
   Genes: fig|222.442.peg.145 or fig|222.442.peg.4929 or fig|222.442.peg.4929 or fig|222.442.peg.4929 or fig|222.442.peg.6246 or fig|222.442.peg.2771 or fig|222.442.peg.3867 or fig|222.442.peg.4480

2. Formyltetrahydrofolate deformylase, EC 3.5.1.10
   10-Formyltetrahydrofolate + H2O => H+ + 5,6,7,8-Tetrahydrofolate + Formate  (cytoplasm)
   Genes: fig|222.442.peg.5595

3. Glycine Cleavage System, EC 1.4.4.2, 1.8.1.4, 2.1.2.10
   NAD+ + 5,6,7,8-Tetrahydrofolate + Glycine => Ammonium + 5,10-Methylenetetrahydrofolate + NADH + CO2  (cytoplasm)
   Genes: (fig|222.442.peg.6127 and fig|222.442.peg.2427 and fig|222.442.peg.2367 and fig|222.442.peg.1546 and fig|222.442.peg.4004) or (fig|222.442.peg.3753 and fig|222.442.peg.3751 and fig|222.442.peg.3752)

4. Methylenetetrahydrofolate dehydrogenase (NADP), EC 1.5.1.5
   NADP+ + 5,10-Methylenetetrahydrofolate <=> 5,10-Methenyltetrahydrofolate + NADPH  (cytoplasm)
   Genes: fig|222.442.peg.2372

5. Methenyltetrahydrofolate cyclohydrolase, EC 3.5.4.9, 1.5.1.15
   H2O + 5,10-Methenyltetrahydrofolate <=> 10-Formyltetrahydrofolate + H+  (cytoplasm)
   Genes: fig|222.442.peg.2372

6. Tetrahydrofolate aminomethyltransferase, EC 2.1.2.10
   H2O + 5,10-Methenyltetrahydrofolate => H+ + 5-Formyltetrahydrofolate  (cytoplasm)
   Genes: fig|222.442.peg.3753

7. Aminomethyltransferase, EC 2.1.2.10
   H+ + 5-Formyltetrahydrofolate => H2O + 5,10-Methenyltetrahydrofolate  (cytoplasm)
   Genes: fig|222.442.peg.3753 or fig|222.442.peg.4258

8. 5,10-methylenetetrahydrofolate reductase (NADH), EC 1.5.1.20
   2 H+ + 5,10-Methylenetetrahydrofolate + NADH => 5-Methyltetrahydrofolate + NAD+  (cytoplasm)
   Genes: fig|222.442.peg.4813 or fig|222.442.peg.4264